One subsystem of 2702.171 (emmamglass/bacterialvaginosis_interactions), a genome-scale metabolic model of Gardnerella vaginalis: 8 reactions and 6 genes.
The model file names no subsystems; reactions are grouped by the subsystem or pathway that their identifiers have in BiGG, VMH, KEGG or MetaCyc, so a group may be only a fragment of its pathway.
Gene identifiers with a prefix, such as slu:KE3_1649, appear to be sequence matches in KEGG and can belong to other species.

- Bactoprenyl diphosphate + H2O => Undecaprenylphosphate + Phosphate + 2 H+ in the cytosol. Undecaprenyl-diphosphate phosphohydrolase (EC 3.6.1.27), encoded by slu:KE3_1649.
- UDPMurAc(oyl-L-Ala-D-gamma-Glu-L-Lys-D-Ala-D-Ala) + Undecaprenylphosphate <=> MurAc(oyl-L-Ala-D-gamma-Glu-L-Lys-D-Ala-D-Ala)-diphospho- undecaprenol + UMP in the cytosol. Udpmurac(Oyl-L-Ala-D-Gamma-Glu-L-Lys-D-Ala-D-Ala):Undecaprenyl-Phosphate Phospho-N-Acetylmuramoyl-Pentapeptide-Transferase (EC 2.7.8.13), encoded by gva:HMPREF0424_1104.
- Undecaprenylphosphate + UDP-N-acetylmuramoyl-L-alanyl-D-glutamyl-6-carboxy-L-lysyl-D-alanyl- D-alanine <=> UMP + Undecaprenyl-diphospho-N-acetylmuramoyl-L-alanyl-D-glutamyl-meso-2-6-diaminopimeloyl-D-alanyl-D-alanine in the cytosol. Udp-N-Acetylmuramoyl-L-Alanyl-Gamma-D-Glutamyl-Meso-2,6-Diaminopimeloyl-D-Alanyl-D-Alanine:Undecaprenyl-Phosphate Phospho-N-Acetylmuramoyl-Pentapeptide-Transferase (EC 2.7.8.13), encoded by gva:HMPREF0424_1104.
- Undecaprenyl-diphospho-N-acetylmuramoyl-L-alanyl-D-glutamyl-meso-2-6-diaminopimeloyl-D-alanyl-D-alanine + UDP-N-acetylglucosamine <=> Undecaprenyl-diphospho-N-acetylmuramoyl--N-acetylglucosamine-L-ala-D-glu-meso-2-6-diaminopimeloyl-D-ala-D-ala + UDP in the cytosol. Udp-N-Acetyl-D-Glucosamine:Undecaprenyl-Diphospho-N-Acetylmuramoyl-L-Alanyl-Gamma-D-Glutamyl-Meso-2,6-Diaminopimeloyl-D-Alanyl-D-Alanine 4-Beta-N-Acetylglucosaminlytransferase (EC 2.4.1.227), encoded by gva:HMPREF0424_1101 or lxy:O159_16300.
- MurAc(oyl-L-Ala-D-gamma-Glu-L-Lys-D-Ala-D-Ala)-diphospho- undecaprenol + UDP-N-acetylglucosamine <=> Undecaprenyl-diphospho-N-acetylmuramoyl-(N-acetylglucosamine)-L-alanyl-gamma-D-glutamyl-L-lysyl-D-alanyl-D-alanine + UDP in the cytosol. Udp-N-Acetyl-D-Glucosamine:N-Acetyl-Alpha-D-Muramyl(Oyl-L-Ala-Gamma-D-Glu-L-Lys-D-Ala-D-Ala)-Diphosphoundecaprenol 4-Beta-N-Acetylglucosaminlytransferase (EC 2.4.1.227), encoded by gva:HMPREF0424_1101 or lxy:O159_16300.
- UDP-N-acetylmuramoyl-L-alanyl-D-glutamyl-L-lysine + ATP + Ala-Ala <=> UDP-N-acetylmuramoyl-L-alanyl-D-glutamyl-L-lysyl-D-alanyl-D-alanine + ADP + Phosphate + H+ in the cytosol. Udp-N-Acetylmuramoyl-L-Alanyl-D-Glutamyl-L-Lysine:Alanyl-D-Alanine Ligase (Adp-Forming) (EC 6.3.2.10), encoded by slac:SKTS_14590 or gva:HMPREF0424_1105.
- ATP + L-Lysine + UDP-N-acetylmuramoyl-L-alanyl-D-glutamate => UDP-N-acetylmuramoyl-L-alanyl-gamma-D-glutamyl-L-lysine + ADP + Phosphate + H+ in the cytosol. UDP-N-acetylmuramoyl-L-alanyl-D-glutamate:L-lysine ligase (EC 6.3.2.7), no gene assigned.
- UDP-N-acetylmuramoyl-L-alanyl-gamma-D-glutamyl-L-lysine + ATP + Ala-Ala => UDPMurAc(oyl-L-Ala-D-gamma-Glu-L-Lys-D-Ala-D-Ala) + ADP + Phosphate + H+ in the cytosol. UDP-N-acetylmuramoyl-L-alanyl-D-glutamyl-L-lysine:alanyl-D-alanine (EC 6.3.2.10), no gene assigned.

Subsystem: Peptidoglycan biosynthesis